No description (dengxiao01/model_contorl): Alanine and Aspartate Metabolism
Organism: Helicobacter pylori 26695
3 reactions and 3 genes.
The model file names no subsystems; reactions are grouped by the subsystem or pathway that their identifiers have in BiGG, VMH, KEGG or MetaCyc, so a group may be only a fragment of its pathway.

1. mnxr192440, EC 3.4.19.5, 3.5.1.1, 3.5.1.26, 3.5.1.38, 3.5.5.4
   L-asparagine + H2O ⇌ L-aspartate + NH4(+)  (generic compartment 1)
   Genes: ansA;asn;HP_0723

2. mnxr96099, EC 3.5.1.38, 4.3.1.1
   L-aspartate ⇌ NH4(+) + fumarate  (generic compartment 1)
   Genes: aspA;HP_0649

3. mnxr95693, EC 2.6.1.21, 5.1.1.1
   D-alanine ⇌ L-alanine  (generic compartment 1)
   Genes: alr;HP_0941

Genes: ansA;asn;HP_0723, alr;HP_0941, aspA;HP_0649